Glutathione metabolism in Pseudomonas stutzeri RCH2
Subsystem of Path2Models BMID000000142772, a genome-scale metabolic model of Pseudomonas stutzeri RCH2. It holds 16 reactions and 23 genes.
The model assigns no subsystems; reactions are grouped by the KEGG pathway of their KEGG reaction, so a group may be only a fragment of its pathway. Arrows are two-way because the pipeline did not curate directions.

reaction | equation | compartment | EC | gene rule | PMID
D-glucose-6-phosphate:NADP+ 1-oxidoreductase | H(+) + 6-O-phosphono-D-glucono-1,5-lactone + NADPH ⇌ NADP(+) + beta-D-glucose 6-phosphate(2-) | intracellular | 1.1.1.49 | Psest_0852 or Psest_1996 or Psest_4089 | -
Isocitrate:NADP+ oxidoreductase (decarboxylating) | CO(2) + 2-oxoglutarate + NADPH ⇌ NADP(+) + isocitrate(3-) | intracellular | 1.1.1.42 | Psest_2023 or Psest_2024 | -
glutathione:NADP+ oxidoreductase | H(+) + glutathione disulfide(2-) + NADPH ⇌ NADP(+) + 2 glutathione | intracellular | 1.6.4.2, 1.8.1.7 | Psest_2230 | -
glutathione:hydrogen-peroxide oxidoreductase | hydrogen peroxide + 2 glutathione ⇌ glutathione disulfide(2-) + 2 H2O | intracellular | 1.11.1.9 | Psest_1774 or Psest_2998 or Psest_3211 | -
gamma-L-glutamyl-L-cysteine:glycine ligase (ADP-forming) | H(+) + glutathione + ADP + phosphate ⇌ glycine + ATP + L-gamma-glutamyl-L-cysteinate(1-) | intracellular | 6.3.2.3 | Psest_0296 | -
L-glutamate:L-cysteine gamma-ligase (ADP-forming) | H(+) + L-gamma-glutamyl-L-cysteinate(1-) + ADP + phosphate ⇌ ATP + L-cysteine zwitterion + L-glutamate | intracellular | 6.3.2.2 | Psest_3998 | -
L-cysteinylglycine dipeptidase | H2O + L-cysteinylglycine ⇌ glycine + L-cysteine zwitterion | intracellular | 3.4.11.1, 3.4.11.2, 3.4.11.23, 3.4.13.-, 3.4.13.18, 3.4.13.3 | Psest_1922 or Psest_1235 | -
R04951 | H2O + R-S-Cysteinylglycine ⇌ S-alkyl-L-cysteine + glycine | intracellular | 3.4.11.1, 3.4.11.2, 3.4.11.23, 3.4.13.- | Psest_1922 or Psest_1235 | -
(5-Glutamyl)-peptide:amino-acid 5-glutamyltransferase | H2O + R-S-Glutathione ⇌ H(+) + R-S-Cysteinylglycine + L-glutamate | intracellular | 2.3.2.2 | Psest_0242 or Psest_1413 | -
glutathione gamma-glutamylaminopeptidase | H2O + glutathione ⇌ L-cysteinylglycine + L-glutamate | intracellular | 2.3.2.2, 3.4.11.4, 3.4.19.13 | Psest_0242 or Psest_1413 | -
glutathione:L-amino-acid 5-glutamyltransferase | H(+) + an L-amino acid + glutathione ⇌ 5-L-glutamyl amino acid + L-cysteinylglycine | intracellular | 2.3.2.2 | Psest_0242 or Psest_1413 | -
RX:glutathione R-transferase | hexyl group + R-S-Glutathione ⇌ glutathione + RX | intracellular | 2.5.1.18 | Psest_1131 or Psest_1421 or Psest_1776 or Psest_1859 or Psest_1991 or Psest_2571 | -
L-ornithine carboxy-lyase (putrescine-forming) | H(+) + L-ornithinium(1+) ⇌ putrescine + CO(2) | intracellular | 4.1.1.17 | Psest_3350 | -
S-adenosylmethioninamine:putrescine 3-aminopropyltransferase | H(+) + spermidine(3+) + 5'-S-methyl-5'-thioadenosine ⇌ putrescine + S-adenosylmethioninaminium | intracellular | 2.5.1.16 | Psest_1911 | -
S-adenosylmethioninamine:spermidine 3-aminopropyltransferase | H(+) + 5'-S-methyl-5'-thioadenosine + spermine(4+) ⇌ spermidine(3+) + S-adenosylmethioninaminium | intracellular | 2.5.1.16, 2.5.1.22 | Psest_1911 | -
S-adenosylmethioninamine:cadaverine 3-aminopropyltransferase | H(+) + 5'-S-methyl-5'-thioadenosine + aminopropylcadaverine ⇌ S-adenosylmethioninaminium + cadaverine | intracellular | 2.5.1.16 | Psest_1911 | -